Organism: Saccharomyces cerevisiae
Category: Metabolite Pathway / Metabolic

Description
The biosynthesis of cardiolipin (CL) begins in the endoplasmic reticulum. Glycerone phosphate interacts with an NADPH resulting in the release of NADP and glycerol 3-phosphate. Glycerol 3-phosphate reacts with glycerol-3-phosphate O-acyltransferase resulting in the release of 1-acyl-sn-glycerol 3-phosphate (lysophosphatidic acid or LysoPA). The resulting compound reacts with an acyl-CoA via lysophosphatidate acyltransferase, resulting in the release of a phosphatidic acid (PA or 1,2-diacyl-sn-glycerol 3-phosphate). Phosphatidic acid is transported to the mitochondrial outer membrane. Once in, it gets transported into the mitochondrial inner membrane. The phosphatidic acid reacts with cytidine triphosphate through a phosphatidate cytidyltransferase resulting in the release of a CDP-diacylglycerol (CDP-DG). The resulting compound reacts with a glycerol 3-phosphate through a CDP-diacylglycerol-glycerol-3-phosphate 3-phosphatidyltransferase resulting in the release of cytidine monophosphate and phosphatidylglycerophosphate (PGP). PGP reacts with phosphatidylglycerophosphatase GEP4 resulting in the release of phosphatidylglycerol (PG). PG reacts with a CDP-DG through a cardiolipin synthase resulting in the release of CL and cytidine monophosphate. Cardiolipin remodelling begins with the removal of an acyl chain to form 1-monolysocardiolipin (1-MLCL) via the lipase Cld1p. This is followed by the enzyme Taz1p transferring an acyl chain from a phospholipid (e.g. phosphatidylcholine) to reform cardiolipin.

Steps
1. Hydrogen Ion + Glycerone phosphate + NADPH => NADP + Glycerol 3-phosphate
2. (2E)-Hexadecenoyl-CoA + Glycerol 3-phosphate => Coenzyme A + 1-palmitoylglycerol 3-phosphate; catalyst: Glycerol-3-phosphate O-acyltransferase (GPT2, SCT1)
3. Palmityl-CoA + 1-palmitoylglycerol 3-phosphate => Coenzyme A + PA(14:1(11Z)/14:1(11Z)); catalyst: oleoyl-CoA: lysophosphatidate acyltransferase (LOA1, ALE1, TGL4, SLC1, TGL5)
4. Transport: PA(14:1(11Z)/14:1(11Z)) [Mitochondrial Outer Membrane] => PA(14:1(11Z)/14:1(11Z)) [Inner Membrane]; transporter: Ups1/Mdm35p heterodimer (UPS1, MDM35)
5. Transport: PA(14:1(11Z)/14:1(11Z)) [Endoplasmic Reticulum] => PA(14:1(11Z)/14:1(11Z)) [Mitochondrial Outer Membrane]; transporter: ERMES COMPLEX (MMM1, MDM12, MDM10, MDM34)
6. Cytidine triphosphate + PA(14:1(11Z)/14:1(11Z)) + Hydrogen Ion => Pyrophosphate + CDP-DG(14:1(11Z)/14:1(11Z)); catalyst: Phosphatidate cytidylyltransferase (CDS1, TAM41); EC 2.7.7.41
7. CDP-DG(14:1(11Z)/14:1(11Z)) + Glycerol 3-phosphate => Cytidine monophosphate + PGP(16:0/16:0) + Hydrogen Ion; catalyst: CDP-diacylglycerol--glycerol-3-phosphate 3-phosphatidyltransferase (PGS1); EC 2.7.8.5
8. Water + PGP(16:0/16:0) => PG(16:0/16:0) + Phosphate; catalyst: Phosphatidylglycerophosphatase GEP4, mitochondrial (GEP4); EC 3.1.3.27
9. CDP-DG(16:0/22:1(9Z)) + PG(16:0/16:0) => Cytidine monophosphate + Hydrogen Ion + CL(14:1(11Z)/14:1(11Z)/16:0/22:1(9Z)); catalyst: Cardiolipin synthase (CMP-forming) (CRD1); EC 2.7.8.41
10. CL(14:1(11Z)/14:1(11Z)/16:0/22:1(9Z)) => CL(14:1(11Z)/14:1(11Z)/16:0/22:1(9Z)) (the change is not specified)
11. CL(14:1(11Z)/14:1(11Z)/16:0/22:1(9Z)) => 1-MLCL(0:0/16:0/16:0/16:0); catalyst: lipase Cldp1 (CENPK1137D_3078)
12. 1-MLCL(0:0/16:0/16:0/16:0) => 2-MLCL(16:0/16:0/16:0/0:0)
13. 2-MLCL(16:0/16:0/16:0/0:0) => 2-MLCL(16:0/16:0/16:0/0:0) (the change is not specified)
14. 2-MLCL(16:0/16:0/16:0/0:0) => CL(14:1(11Z)/14:1(11Z)/16:0/22:1(9Z)); catalyst: transacylase Taz1p (CENPK1137D_1833)

Proteins
Glycerol-3-phosphate O-acyltransferase 2 (GPT2, P36148); Glycerol-3-phosphate O-acyltransferase 1 (SCT1, P32784); acyl-CoA:lyso-phospholipid acyltransferase (ALE1, Q08548); Probable 1-acyl-sn-glycerol-3-phosphate acyltransferase (SLC1, P33333); Lipase 4 (TGL4, P36165); Lysophosphatidic acid:oleoyl-CoA acyltransferase 1 (LOA1, Q06508); Lipase 5 (TGL5, Q12043); CDP-diacylglycerol--glycerol-3-phosphate 3-phosphatidyltransferase (PGS1, P25578); Phosphatidate cytidylyltransferase, mitochondrial (TAM41, P53230); Phosphatidylglycerophosphatase GEP4, mitochondrial (GEP4, P38812); Protein UPS1, mitochondrial (UPS1, Q05776); Mitochondrial distribution and morphology protein 34 (MDM34, P53083); Phosphatidate cytidylyltransferase (CDS1, P38221); Mitochondrial distribution and morphology protein 35 (MDM35, O60200); Maintenance of mitochondrial morphology protein 1 (MMM1, P41800); Mitochondrial distribution and morphology protein 10 (MDM10, P18409); Mitochondrial distribution and morphology protein 12 (MDM12, Q92328); Cardiolipin synthase (CMP-forming) (CRD1, Q07560); lipase Cldp1 (CENPK1137D_3078, N1P9W4); transacylase Taz1p (CENPK1137D_1833, N1NWI7)

Metabolites
(2E)-Hexadecenoyl-CoA; 1-MLCL(0:0/16:0/16:0/16:0); 1-palmitoylglycerol 3-phosphate; 2-MLCL(16:0/16:0/16:0/0:0); CDP-DG(14:1(11Z)/14:1(11Z)); CDP-DG(16:0/22:1(9Z)); CL(14:1(11Z)/14:1(11Z)/16:0/22:1(9Z)); Coenzyme A; Cytidine monophosphate; Cytidine triphosphate; Glycerol 3-phosphate; Glycerone phosphate; Hydrogen Ion; NADP; NADPH; PA(14:1(11Z)/14:1(11Z)); PG(16:0/16:0); PGP(16:0/16:0); Palmityl-CoA; Phosphate; Pyrophosphate; Water

References
PMID 8196651, PMID 7961476, PMID 15210723, PMID 7476212, PMID 8789261, PMID 9169874, PMID 11544256, PMID 8196765, PMID 24374639, PMID 7608137, PMID 1332308, PMID 8972579, PMID 8203164

Pathway: Cardiolipin Biosynthesis CL(14:1(11Z)/14:1(11Z)/16:0/22:1(9Z)) (SMP0008540, PW009398)